# Biosynthesis of cofactors - Acholeplasma oculi
KEGG pathway aoc01240
Organism: Acholeplasma oculi (Prokaryotes > Bacteria > Mycoplasmatota > Acholeplasma)
Projected from a reference pathway through KEGG orthologs, so not all of it need apply to this organism.
Class: Pathway map

## C1-unit interconversion, prokaryotes (module M00140, complete in this genome)
Step 1: Tetrahydrofolate => 5,10-Methylenetetrahydrofolate. 5,10-Methylenetetrahydrofolate + Glycine + H2O <=> Tetrahydrofolate + L-Serine (R00945, EC 2.1.2.1). Catalysed by glycine hydroxymethyltransferase: glyA (Aocu_13950).
Step 2: 5,10-Methylenetetrahydrofolate <=> 5,10-Methenyltetrahydrofolate. 5,10-Methylenetetrahydrofolate + NADP+ <=> 5,10-Methenyltetrahydrofolate + NADPH (R01220, EC 1.5.1.5). Catalysed by methylenetetrahydrofolate dehydrogenase (NADP+) / methenyltetrahydrofolate cyclohydrolase: folD (Aocu_14130).
Step 3: 5,10-Methenyltetrahydrofolate <=> 10-Formyltetrahydrofolate. 5,10-Methenyltetrahydrofolate + H2O <=> 10-Formyltetrahydrofolate + H+ (R01655, EC 3.5.4.9). Catalysed by methylenetetrahydrofolate dehydrogenase (NADP+) / methenyltetrahydrofolate cyclohydrolase: folD.
Step 4: 10-Formyltetrahydrofolate => Tetrahydrofolate. Tetrahydrofolate + Formate + ATP <=> ADP + Orthophosphate + 10-Formyltetrahydrofolate (R00943, EC 6.3.4.3). Catalysed by formate--tetrahydrofolate ligase: fhs (Aocu_14140).

## Pimeloyl-ACP biosynthesis, BioC-BioH pathway, malonyl-ACP => pimeloyl-ACP (module M00572, partly present)
Step 1: Malonyl-[acyl-carrier protein] => Malonyl-[acp] methyl ester. Reaction R09543. No gene is listed for this step.
Step 2: Malonyl-[acp] methyl ester => 3-Ketoglutaryl-[acp] methyl ester. Malonyl-[acp] methyl ester + Malonyl-[acyl-carrier protein] <=> 3-Ketoglutaryl-[acp] methyl ester + CO2 + Acyl-carrier protein (R10115, EC 2.3.1.179). Catalysed by 3-oxoacyl-[acyl-carrier-protein] synthase II: fabF (Aocu_06060).
Step 3: 3-Ketoglutaryl-[acp] methyl ester => 3-Hydroxyglutaryl-[acp] methyl ester. 3-Ketoglutaryl-[acp] methyl ester + NADPH + H+ <=> 3-Hydroxyglutaryl-[acp] methyl ester + NADP+ (R10116, EC 1.1.1.100). Catalysed by 3-oxoacyl-[acyl-carrier protein] reductase: fabG1 (Aocu_06050), fabG2 (Aocu_06480).
Step 4: 3-Hydroxyglutaryl-[acp] methyl ester => Enoylglutaryl-[acp] methyl ester. 3-Hydroxyglutaryl-[acp] methyl ester <=> Enoylglutaryl-[acp] methyl ester + H2O (R10117, EC 4.2.1.59). Catalysed by 3-hydroxyacyl-[acyl-carrier-protein] dehydratase: fabA (Aocu_06070).
Step 5: Enoylglutaryl-[acp] methyl ester => Glutaryl-[acp] methyl ester. Reaction R10118. No gene is listed for this step.
Step 6: Glutaryl-[acp] methyl ester => 3-Ketopimeloyl-[acp] methyl ester. Glutaryl-[acp] methyl ester + Malonyl-[acyl-carrier protein] <=> 3-Ketopimeloyl-[acp] methyl ester + CO2 + Acyl-carrier protein (R10119, EC 2.3.1.179). Catalysed by 3-oxoacyl-[acyl-carrier-protein] synthase II: fabF.
Step 7: 3-Ketopimeloyl-[acp] methyl ester => 3-Hydroxypimeloyl-[acp] methyl ester. 3-Ketopimeloyl-[acp] methyl ester + NADPH + H+ <=> 3-Hydroxypimeloyl-[acp] methyl ester + NADP+ (R10120, EC 1.1.1.100). Catalysed by 3-oxoacyl-[acyl-carrier protein] reductase: fabG1, fabG2.
Step 8: 3-Hydroxypimeloyl-[acp] methyl ester => Enoylpimeloyl-[acp] methyl ester. 3-Hydroxypimeloyl-[acp] methyl ester <=> Enoylpimeloyl-[acp] methyl ester + H2O (R10121, EC 4.2.1.59). Catalysed by 3-hydroxyacyl-[acyl-carrier-protein] dehydratase: fabA.
Step 9: Enoylpimeloyl-[acp] methyl ester => Pimeloyl-[acyl-carrier protein] methyl ester. Reaction R10122. No gene is listed for this step.
Step 10: Pimeloyl-[acyl-carrier protein] methyl ester => Pimeloyl-[acyl-carrier protein]. Reaction R09725. No gene is listed for this step.

## Adenine ribonucleotide biosynthesis, IMP => ADP,ATP (module M00049, partly present)
Step 1: IMP => N6-(1,2-Dicarboxyethyl)-AMP. GTP + IMP + L-Aspartate <=> GDP + Orthophosphate + N6-(1,2-Dicarboxyethyl)-AMP (R01135, EC 6.3.4.4). Catalysed by adenylosuccinate synthase: purA (Aocu_14300).
Step 2: N6-(1,2-Dicarboxyethyl)-AMP => AMP. N6-(1,2-Dicarboxyethyl)-AMP <=> Fumarate + AMP (R01083, EC 4.3.2.2). Catalysed by adenylosuccinate lyase: purB (Aocu_06130).
Step 3: AMP => ADP. ATP + AMP <=> 2 ADP (R00127, EC 2.7.4.3). Catalysed by adenylate kinase: adk (Aocu_13480).
Step 4: ADP => ATP. Reaction R00331. No gene is listed for this step.

## Pyrimidine ribonucleotide biosynthesis, UMP => UDP/UTP,CDP/CTP (module M00052, partly present)
Step 1: UMP <=> UDP. ATP + UMP <=> ADP + UDP (R00158, EC 2.7.4.22). Catalysed by uridylate kinase: pyrH (Aocu_03360).
Step 2: UDP <=> UTP. Reaction R00156. No gene is listed for this step.
Step 3: UTP => CTP. ATP + UTP + Ammonia <=> ADP + Orthophosphate + CTP (R00571, EC 6.3.4.2). Catalysed by CTP synthase: pyrG (Aocu_14480). Alternatively: ATP + UTP + L-Glutamine + H2O <=> ADP + Orthophosphate + CTP + L-Glutamate (R00573, EC 6.3.4.2). Catalysed by CTP synthase: pyrG.
Step 4: CTP <=> CDP. Reaction R00570. No gene is listed for this step.

## Further reactions
* L-Glutamate => L-Glutamyl-tRNA(Glu). tRNA(Glu) + L-Glutamate + ATP <=> L-Glutamyl-tRNA(Glu) + Diphosphate + AMP (R05578, EC 6.1.1.24). Catalysed by nondiscriminating glutamyl-tRNA synthetase: gltX (Aocu_13160).
* Coproporphyrinogen III => Protoporphyrinogen IX. Coproporphyrinogen III + 2 S-Adenosyl-L-methionine <=> Protoporphyrinogen IX + 2 CO2 + 2 L-Methionine + 2 5'-Deoxyadenosine (R06895, EC 1.3.98.3). Catalysed by oxygen-independent coproporphyrinogen III oxidase: hemN (Aocu_07480).
* Riboflavin => FMN. ATP + Riboflavin <=> ADP + FMN (R00549, EC 2.7.1.26). Catalysed by riboflavin kinase / FMN adenylyltransferase: ribF (Aocu_09180).
* FMN => FAD. ATP + FMN <=> Diphosphate + FAD (R00161, EC 2.7.7.2). Catalysed by riboflavin kinase / FMN adenylyltransferase: ribF.
* Adenylyl-[sulfur-carrier protein] => Thiocarboxy-[sulfur-carrier protein]. [Enzyme]-S-sulfanylcysteine + Adenylyl-[sulfur-carrier protein] + Reduced acceptor <=> AMP + Thiocarboxy-[sulfur-carrier protein] + [Enzyme]-cysteine + Acceptor (R07461, EC 2.8.1.4). Catalysed by tRNA uracil 4-sulfurtransferase: thiI (Aocu_02970).
* Nicotinate D-ribonucleotide => Deamino-NAD+. ATP + Nicotinate D-ribonucleotide <=> Diphosphate + Deamino-NAD+ (R03005, EC 2.7.7.18). Catalysed by nicotinate-nucleotide adenylyltransferase: Aocu_06960.
* Deamino-NAD+ => NAD+. ATP + Deamino-NAD+ + L-Glutamine + H2O <=> AMP + Diphosphate + NAD+ + L-Glutamate (R00257, EC 6.3.5.1). Catalysed by NAD+ synthase (glutamine-hydrolysing): nadE (Aocu_06970).
* Dihydropteroate => Dihydrofolate. ATP + Dihydropteroate + L-Glutamate <=> ADP + Orthophosphate + Dihydrofolate (R02237, EC 6.3.2.12, 6.3.2.17). Catalysed by dihydrofolate synthase / folylpolyglutamate synthase: folC (Aocu_06810).
* Dihydrofolate <=> Tetrahydrofolate. Tetrahydrofolate + NAD+ <=> Dihydrofolate + NADH + H+ (R00936, EC 1.5.1.3). Catalysed by dihydrofolate reductase: folA (Aocu_07590).
* Dihydrofolate <=> Tetrahydrofolate. Tetrahydrofolate + NADP+ <=> Dihydrofolate + NADPH + H+ (R00939, EC 1.5.1.3). Catalysed by dihydrofolate reductase: folA.
* D-Glucose 1-phosphate => UDP-glucose. UTP + D-Glucose 1-phosphate <=> Diphosphate + UDP-glucose (R00289, EC 2.7.7.9). Catalysed by UTP--glucose-1-phosphate uridylyltransferase: galU (Aocu_09450).
* Pantetheine 4'-phosphate => Dephospho-CoA. ATP + Pantetheine 4'-phosphate <=> Diphosphate + Dephospho-CoA (R03035, EC 2.7.7.3). Catalysed by pantetheine-phosphate adenylyltransferase: coaD (Aocu_11210).
* Thiamine => Thiamin diphosphate. ATP + Thiamine <=> AMP + Thiamin diphosphate (R00619, EC 2.7.6.2). Catalysed by thiamine pyrophosphokinase: thiN (Aocu_12070).
* L-Valine <=> 3-Methyl-2-oxobutanoic acid. L-Valine + 2-Oxoglutarate <=> 3-Methyl-2-oxobutanoic acid + L-Glutamate (R01214, EC 2.6.1.42). Catalysed by branched-chain amino acid aminotransferase: ilvE (Aocu_03400).
* Pantothenate => D-4'-Phosphopantothenate. ATP + Pantothenate <=> ADP + D-4'-Phosphopantothenate (R03018, EC 2.7.1.33). Catalysed by type III pantothenate kinase: coaX (Aocu_09560).
* 3-Aminopropanal => beta-Alanine. 3-Aminopropanal + NAD+ + H2O <=> beta-Alanine + NADH + H+ (R00904, EC 1.2.1.3). Catalysed by aldehyde dehydrogenase (NAD+): alkH (Aocu_03650).
* 2,3-Dimethyl-5-phytylquinol <=> gamma-Tocopherol (R07502, EC 5.5.1.24). Catalysed by tocopherol cyclase: Aocu_02520.
* 2-Methyl-6-phytylquinol <=> delta-Tocopherol (R07503, EC 5.5.1.24). Catalysed by tocopherol cyclase: Aocu_02520.
* Dihydrofolate <=> Folate. Dihydrofolate + NAD+ <=> Folate + NADH + H+ (R02235, EC 1.5.1.3). Catalysed by dihydrofolate reductase: folA.
* Folate => Tetrahydrofolate. Tetrahydrofolate + 2 NAD+ <=> Folate + 2 NADH + 2 H+ (R00937, EC 1.5.1.3). Catalysed by dihydrofolate reductase: folA.
* Tetrahydrofolate <=> THF-L-glutamate. ATP + Tetrahydrofolate + L-Glutamate <=> ADP + Orthophosphate + THF-L-glutamate (R00942, EC 6.3.2.17). Catalysed by dihydrofolate synthase / folylpolyglutamate synthase: folC.
* Folate => Tetrahydrofolate. Tetrahydrofolate + 2 NADP+ <=> Folate + 2 NADPH + 2 H+ (R00940, EC 1.5.1.3). Catalysed by dihydrofolate reductase: folA.
* Dihydrofolate <=> Folate. Dihydrofolate + NADP+ <=> Folate + NADPH + H+ (R02236, EC 1.5.1.3). Catalysed by dihydrofolate reductase: folA.
* Enzyme N6-(dihydrolipoyl)lysine <=> Enzyme N6-(lipoyl)lysine. Enzyme N6-(dihydrolipoyl)lysine + NAD+ <=> Enzyme N6-(lipoyl)lysine + NADH + H+ (R07618, EC 1.8.1.4). Catalysed by dihydrolipoyl dehydrogenase: lpd (Aocu_00930).
* L-Methionine => S-Adenosyl-L-methionine. Orthophosphate + Diphosphate + S-Adenosyl-L-methionine <=> ATP + L-Methionine + H2O (R00177, EC 2.5.1.6). Catalysed by S-adenosylmethionine synthetase: metK1 (Aocu_08700), metK2 (Aocu_11100).
* Nicotinate => Nicotinate D-ribonucleotide. Nicotinate D-ribonucleotide + Diphosphate + ADP + Orthophosphate <=> Nicotinate + 5-Phospho-alpha-D-ribose 1-diphosphate + ATP + H2O + H+ (R01724, EC 6.3.4.21). Catalysed by nicotinate phosphoribosyltransferase: pncB (Aocu_06360).
* Octanoic acid => [Lipoyl-carrier protein E2]-N6-octanoyl-L-lysine. ATP + Octanoic acid + Lipoyl-carrier protein E2 <=> [Lipoyl-carrier protein E2]-N6-octanoyl-L-lysine + AMP + Diphosphate (R12429, EC 6.3.1.20). Catalysed by lipoate---protein ligase: lplA1 (Aocu_00950), lplA2 (Aocu_06900).
* 7,8-Dihydrobiopterin => Tetrahydrobiopterin. Tetrahydrobiopterin + NADP+ <=> 7,8-Dihydrobiopterin + NADPH + H+ (R11765, EC 1.5.1.3). Catalysed by dihydrofolate reductase: folA.
* THF-polyglutamate <=> THF-polyglutamate. ATP + THF-polyglutamate(n) + L-Glutamate <=> ADP + Orthophosphate + THF-polyglutamate(n+1) (R04241, EC 6.3.2.17). Catalysed by dihydrofolate synthase / folylpolyglutamate synthase: folC.

## Modules complete in this genome
* C1-unit interconversion, prokaryotes (M00140)
